One subsystem of AGORA2 Acinetobacter pittii ANC 4050, a genome-scale metabolic model of Acinetobacter pittii ANC 4050, version 2.01: 11 reactions and 15 genes.

- 2,5-Dioxopentanoate + H2O + NADP+ <-> 2-Oxoglutarate + 2 H+ + NADPH in the cytosol. 2,5-dioxopentanoate:NADP+ 5-oxidoreductase (EC 1.2.1.3, 1.2.1.26), encoded by F931_RS07915 or F931_RS08335 or F931_RS13030.
- D-ribulose 5-phosphate(2-) <-> D-Arabinose 5-phosphate in the cytosol. arabinose-5-phosphate isomerase (EC 5.3.1.13), encoded by F931_RS11555.
- L-arabinose <-> L-Ribulose in the cytosol. L-arabinose isomerase (EC 5.3.1.4), encoded by F931_RS13725.
- D-ribose <-> D-ribulose in the cytosol. D ribose aldose ketose isomerase, encoded by F931_RS20910.
- gamma-D-Galactonolactone + H2O <-> D-Galactonate + H+ in the cytosol. D-Galactono-1,4-lactone hydroxyacylhydrolase, encoded by WP_016142034.1.
- L-Ribulose 5-phosphate <-> L-Xylulose 5-phosphate in the cytosol. L-ribulose-5-phosphate 3-epimerase (EC 5.1.3.22, 5.-.-.-), encoded by 1217691.3.2200_38.peg.
- L-Ribulose 5-phosphate <-> D-xylulose 5-phosphate(2-) in the cytosol. L-ribulose-phosphate 4-epimerase (EC 5.1.3.4), no gene assigned.
- Uridine 5-diphospho-beta-(4-deoxy-4-formamido-L-arabinose) + Undecaprenyl phosphate <-> Undecaprenyl phosphate alpha-L-Ara4FN + UDP in the cytosol. UDP-4-deoxy-4-formamido-L-arabinose:undecaprenyl-phosphate 4-deoxy-4-formamido-L-arabinosyltransferase, encoded by F931_RS08515.
- H2O + 2 NAD+ + UDPglucose <-> 3 H+ + 2 NADH + UDP-D-glucuronate in the cytosol. UDPglucoseNAD+ oxidoreductase (EC 1.1.1.22), encoded by F931_RS17775 or F931_RS17740 or F931_RS17725.
- aldehydo-D-xylose <-> D-xylulose in the cytosol. xylose isomerase (EC 5.3.1.5), encoded by WP_016142568.1 or F931_RS17720.
- D-Xylonate -> 2-Dehydro-3-deoxy-D-xylonate + H2O in the cytosol. D-Xylonate hydro-lyase (EC 4.2.1.82), encoded by F931_RS08340 or F931_RS08340.

Genes: F931_RS07915, F931_RS08335, F931_RS13030, F931_RS11555, F931_RS13725, F931_RS20910, WP_016142034.1, 1217691.3.2200_38.peg, F931_RS08515, F931_RS17775, F931_RS17740, F931_RS17725, WP_016142568.1, F931_RS17720, F931_RS08340

Subsystem: Pentose and glucuronate interconversions